Pathway: Quorum sensing - Burkholderia glumae LMG 2196 = ATCC 33617
KEGG pathway bgu02024
Organism: Burkholderia glumae LMG 2196 = ATCC 33617 (Prokaryotes > Bacteria > Betaproteobacteria > Burkholderia)
Genes are placed on KEGG's reference pathway by orthology. The organism may not use every step.
Only part of this genome's gene assignments is listed here.
Class: Cellular Processes > Cellular community - prokaryotes

Interactions and regulation (reference wiring, genes placed by orthology):
* Key: -> activation, -| inhibition, => induced expression, =| repressed expression, --- binding, -+- dissociation, ..> indirect effect, -/- lost interaction, ... state change.
* KS03_2000 [expR] => KS03_2000 [expR]
* KS03_2000 [expR] =| KS03_2000 [expR]
* KS03_4490 [rhlI] is linked to KS03_3158 [solR] via N-Octanoyl-L-homoserine lactone
* KS03_3158 [solR] => KS03_4490 [rhlI]
* KS03_357 [crp] => KS03_404 [zur]
* KS03_3158 [solR] => KS03_1956 [qsmR]; KS03_5285 [toxJ]
* KS03_5285 [toxJ] => KS03_5278 [toxA]; ribA/KS03_5277 [ribA]; KS03_5275 [toxD]; ribD
* KS03_1956 [qsmR] => flhC; KS03_1093 [flhD]

Genes:
* KS03_3839: phospholipase C, phosphocholine-specific [K01114; EC 3.1.4.3]
* KS03_4671: phosphoesterase family protein [K01114; EC 3.1.4.3]
* KS03_4896: phospholipase C, phosphocholine-specific [K01114; EC 3.1.4.3]
* ribA (KS03_4482): GTP cyclohydrolase II [K01497; EC 3.5.4.25]
* KS03_5277: GTP cyclohydrolase II family protein [K01497; EC 3.5.4.25]
* KS03_1552: 3-deoxy-7-phosphoheptulonate synthase [K01626; EC 2.5.1.54]
* KS03_3912: 3-deoxy-7-phosphoheptulonate synthase [K01626; EC 2.5.1.54]
* KS03_4776: class-II DAHP synthetase family protein [K01626; EC 2.5.1.54]
* KS03_4986: 3-deoxy-7-phosphoheptulonate synthase [K01626; EC 2.5.1.54]
* trpE (KS03_1365): anthranilate synthase component I [K01657; EC 4.1.3.27]
* KS03_4778: hypothetical protein [K01657; EC 4.1.3.27]
* KS03_1363: glutamine amidotransferase of anthranilate synthase/aminodeoxychorismate synthase family protein [K01658; EC 4.1.3.27]
* trpG (KS03_4779): anthranilate synthase component II [K01658; EC 4.1.3.27]
* KS03_1381: AMP-binding enzyme family protein [K01897; EC 6.2.1.3]
* KS03_2559: AMP-binding enzyme family protein [K01897; EC 6.2.1.3]
* KS03_2751: AMP-binding enzyme family protein [K01897; EC 6.2.1.3]
* KS03_3519: AMP-binding enzyme family protein [K01897; EC 6.2.1.3]
* KS03_1119: receptor ligand binding region family protein [K01999]
* KS03_973: periplasmic binding domain protein [K01999]
* KS03_4544: peptide/nickel transport system ATP-binding protein [K02031]
* nikE (KS03_4882): peptide/nickel transport system ATP-binding protein [K02031, K02032]
* KS03_4543: peptide/nickel transport system ATP-binding protein [K02032]
* KS03_1979: putative spermidine/putrescine transport system ATP-binding protein [K02052]
* KS03_1982: putative spermidine/putrescine transport system substrate-binding protein [K02055]
* flhC (KS03_1094): flagellar transcriptional regulator FlhC [K02402]
* KS03_1093: flagellar transcriptional activator family protein [K02403]
* secA (KS03_1402): preprotein translocase, SecA subunit [K03070; EC 7.4.2.8]
* secB (KS03_634): protein-export chaperone SecB [K03071]
* secE (KS03_1187): preprotein translocase, SecE subunit [K03073]
* secG (KS03_39): preprotein translocase, SecG subunit [K03075]
* secY (KS03_1222): preprotein translocase, SecY subunit [K03076]
* ffh (KS03_1424): signal recognition particle protein [K03106; EC 3.6.5.4]
* ftsY (KS03_597): signal recognition particle-docking protein FtsY [K03110]
* yajC (KS03_1535): preprotein translocase, YajC subunit [K03210]
* yidC (KS03_913): membrane protein insertase [K03217]
* hfq (KS03_2423): RNA chaperone Hfq [K03666]
* hfq (KS03_2826): RNA chaperone Hfq [K03666]
* phzF (KS03_4990): trans-2,3-dihydro-3-hydroxyanthranilate isomerase [K06998; EC 5.3.3.17]
* KS03_68: response regulator [K07667]
* KS03_404: Fur family transcriptional regulator, zinc uptake regulator [K09823]
* KS03_357: crp-like helix-turn-helix domain protein [K10914]
* ribD (KS03_1728): diaminohydroxyphosphoribosylaminopyrimidine deaminase / 5-amino-6-(5-phosphoribosylamino)uracil reductase [K11752; EC 3.5.4.26, 1.1.1.193]
* ribD (KS03_5274): diaminohydroxyphosphoribosylaminopyrimidine deaminase / 5-amino-6-(5-phosphoribosylamino)uracil reductase [K11752; EC 3.5.4.26, 1.1.1.193]
* KS03_1660: glycosyl transferase 2 family protein [K12990; EC 2.4.1.-]
* KS03_5346: rhamnosyltransferase family protein [K12990; EC 2.4.1.-]
* KS03_4490: autoinducer synthetase family protein [K13061; EC 2.3.1.184]
* KS03_4991: 2-amino-4-deoxychorismate synthase [K13063; EC 2.6.1.86]
* KS03_4561: subtilase family protein [K14645; EC 3.4.21.-]
* KS03_5349: rhamnosyltransferase subunit A [K18100; EC 2.4.1.-]
* KS03_5348: rhamnosyltransferase subunit B [K18101; EC 2.4.1.-]
* KS03_3158: bacterial regulatory s, luxR family protein [K19666]
* KS03_2000: LuxR family transcriptional regulator, quorum-sensing system regulator ExpR [K19734]
* phzB2 (KS03_4993): phenazine biosynthesis protein [K20260]
* KS03_4992: trans-2,3-dihydro-3-hydroxyanthranilic acid synthase [K20261; EC 3.3.2.15]
* phzG (KS03_4989): dihydrophenazinedicarboxylate synthase [K20262; EC 1.10.3.16]
* KS03_1956: IclR family transcriptional regulator, positive regulator for flagellar biogenesis [K20329]
* KS03_5285: LuxR family transcriptional regulator, activator of tox operons [K20330]
* KS03_5278: toxoflavin synthase [K20331; EC 2.1.1.349]
* KS03_5275: toxoflavin biosynthesis protein ToxD [K20333]
